Cardiolipin Biosynthesis CL(16:1(9Z)/17:0cycw7/16:1(9Z)/17:0cycw7) (SMP0670371)

Organism: Escherichia coli (strain SE11)
Category: Metabolite Pathway / Metabolic
Propagated by homology from SMP0641486

Summary
Phospholipids are membrane components in E. coli. The major phospholipids of E. coli are phosphatidylethanolamine, phosphatidylglycerol, and cardiolipin. All phospholipids contain sn-glycerol-3-phosphate esterified with fatty acids at the sn-1 and sn-2 positions. The reaction starts from a glycerone phosphate (dihydroxyacetone phosphate) produced in glycolysis. The glycerone phosphate is transformed into an sn-glycerol 3-phosphate (glycerol 3 phosphate) by NADPH-driven glycerol-3-phosphate dehydrogenase. sn-Glycerol 3-phosphate is transformed to a 1-acyl-sn-glycerol 3-phosphate (lysophosphatidic acid). This can be achieved by an sn-glycerol-3-phosphate acyltransferase that interacts either with a long-chain acyl-CoA or with an acyl-[acp]. The 1-acyl-sn-glycerol 3-phosphate is transformed into a 1,2-diacyl-sn-glycerol 3-phosphate (phosphatidic acid) through a 1-acylglycerol-3-phosphate O-acyltransferase. This compound is then converted into a CPD-diacylglycerol through a CTP phosphatidate cytididyltransferase. CPD-diacylglycerol can be transformed either into an L-1-phosphatidylserine or an L-1-phosphatidylglycerol-phosphate through a phosphatidylserine synthase or a phosphatidylglycerophosphate synthase, respectively. The L-1-phosphatidylserine transforms into L-1-phosphatidylethanolamine through a phosphatidylserine decarboxylase. On the other hand, L-1-phosphatidylglycerol-phosphate gets transformed into an L-1-phosphatidyl-glycerol through a phosphatidylglycerophosphatase. These 2 products combine to produce a cardiolipin and an ethanolamine. The L-1 phosphatidyl-glycerol can also interact with cardiolipin synthase resulting in a glycerol and a cardiolipin.